One subsystem of Lactobacillus reuteri MM2-3 (Tjmoutinho/Lactobacillus), a genome-scale metabolic model of Limosilactobacillus reuteri MM2-3: 86 reactions and 56 genes.
The model file names no subsystems; reactions are grouped by the subsystem or pathway that their identifiers have in BiGG, VMH, KEGG or MetaCyc, so a group may be only a fragment of its pathway.

1. hydrogenase (ubiquinone-8: 2 protons), EC 1.18.99.1
   2 H+ [cytosol] + H2 [cytosol] + Ubiquinone-8 [cytosol] → 2 H+ [extracellular] + Ubiquinol-8 [cytosol]
   Genes: 585517_._3_._peg_._992

2. L-methionine R-oxide transport via ABC system
   H2O [cytosol] + ATP [cytosol] + L-methionine R-oxide [extracellular] → ADP [cytosol] + Phosphate [cytosol] + H+ [cytosol] + L-methionine R-oxide [cytosol]
   Genes: (585517_._3_._peg_._1580 or 585517_._3_._peg_._1772 or 585517_._3_._peg_._47) and 585517_._3_._peg_._1578

3. Lead (Pb+2) ABC transporter
   H2O [cytosol] + ATP [cytosol] + Pb [cytosol] → ADP [cytosol] + Phosphate [cytosol] + H+ [cytosol] + Pb [extracellular]
   Genes: 585517_._3_._peg_._1136 or 585517_._3_._peg_._1566 or 585517_._3_._peg_._626 or 585517_._3_._peg_._627

4. glycine transport in/out via proton symport, EC 2.A.3.1.-
   Glycine [extracellular] + H+ [extracellular] ⇌ Glycine [cytosol] + H+ [cytosol]
   Genes: 585517_._3_._peg_._1672 or 585517_._3_._peg_._503

5. salicin transport via PEP:Pyr PTS
   Phosphoenolpyruvate [cytosol] + Salicin [extracellular] ⇌ Pyruvate [cytosol] + Salicin-6P [cytosol]
   Genes: 585517_._3_._peg_._1111 or 585517_._3_._peg_._5

6. D-glucosamine transport via PEP:Pyr PTS
   Phosphoenolpyruvate [cytosol] + GLUM [extracellular] ⇌ Pyruvate [cytosol] + D-Glucosamine phosphate [cytosol]
   Genes: 585517_._3_._peg_._1111 or 585517_._3_._peg_._5

7. D-fructose transport via PEP:Pyr PTS
   Phosphoenolpyruvate [cytosol] + D-Fructose [extracellular] ⇌ Pyruvate [cytosol] + D-fructose-1-phosphate [cytosol]
   Genes: 585517_._3_._peg_._1111 or 585517_._3_._peg_._5

8. mannitol transport via PEP:Pyr PTS
   Phosphoenolpyruvate [cytosol] + D-Mannitol [extracellular] ⇌ Pyruvate [cytosol] + D-mannitol-1-phosphate [cytosol]
   Genes: 585517_._3_._peg_._1111 or 585517_._3_._peg_._5

9. maltose transport via PEP:Pyr PTS
   Phosphoenolpyruvate [cytosol] + Maltose [extracellular] ⇌ Pyruvate [cytosol] + maltose-6-phosphate [cytosol]
   Genes: 585517_._3_._peg_._1111 or 585517_._3_._peg_._5

10. sucrose transport via PEP:Pyr PTS
   Phosphoenolpyruvate [cytosol] + Sucrose [extracellular] ⇌ Pyruvate [cytosol] + 6-Phosphosucrose [cytosol]
   Genes: 585517_._3_._peg_._1111 or 585517_._3_._peg_._5

11. Galactitol transport via PEP:Pyr PTS
   Phosphoenolpyruvate [cytosol] + Dulcose [extracellular] ⇌ Pyruvate [cytosol] + Galactitol 1-phosphate [cytosol]
   Genes: (585517_._3_._peg_._1111 or 585517_._3_._peg_._5) and 585517_._3_._peg_._129

12. N-Acetyl-D-glucosamine transport via PEP:Pyr PTS
   Phosphoenolpyruvate [cytosol] + N-Acetyl-D-glucosamine [extracellular] ⇌ Pyruvate [cytosol] + N-Acetyl-D-glucosamine 6-phosphate [cytosol]
   Genes: 585517_._3_._peg_._1111 or 585517_._3_._peg_._5

13. arbutin transport via PEP:Pyr PTS
   Phosphoenolpyruvate [cytosol] + Ursin [extracellular] ⇌ Pyruvate [cytosol] + Arbutin-6P [cytosol]
   Genes: 585517_._3_._peg_._1111 or 585517_._3_._peg_._5

14. D-sorbitol transport via PEP:Pyr PTS
   Phosphoenolpyruvate [cytosol] + Sorbitol [extracellular] ⇌ Pyruvate [cytosol] + Sorbitol 6-phosphate [cytosol]
   Genes: 585517_._3_._peg_._1111 or 585517_._3_._peg_._5

15. D-mannose transport via PEP:Pyr PTS
   Phosphoenolpyruvate [cytosol] + D-Mannose [extracellular] ⇌ Pyruvate [cytosol] + D-mannose-6-phosphate [cytosol]
   Genes: 585517_._3_._peg_._1111 or 585517_._3_._peg_._5

16. D-glucose transport via PEP:Pyr PTS
   D-Glucose [extracellular] + Phosphoenolpyruvate [cytosol] ⇌ Pyruvate [cytosol] + D-glucose-6-phosphate [cytosol]
   Genes: 585517_._3_._peg_._1111 or 585517_._3_._peg_._5

17. trehalose transport via PEP:Pyr PTS
   Phosphoenolpyruvate [cytosol] + TRHL [extracellular] ⇌ Pyruvate [cytosol] + Trehalose 6-phosphate [cytosol]
   Genes: 585517_._3_._peg_._1111 or 585517_._3_._peg_._5

18. cellobiose transport via PEP:Pyr PTS
   Phosphoenolpyruvate [cytosol] + CELB [extracellular] ⇌ Pyruvate [cytosol] + cellobiose 6-phoshate [cytosol]
   Genes: 585517_._3_._peg_._1619

19. Cadmium-translocating P-type ATPase, EC 3.6.3.3, 3.6.3.46, 3.A.3.-.-
   H2O [cytosol] + ATP [cytosol] + Cd2+ [cytosol] → ADP [cytosol] + Phosphate [cytosol] + H+ [cytosol] + Cd2+ [extracellular]
   Genes: 585517_._3_._peg_._1136 or 585517_._3_._peg_._1566 or 585517_._3_._peg_._626 or 585517_._3_._peg_._627

20. H2Ot5
   H2O [cytosol] → H2O [extracellular]

21. Na+/glutamate symport
   L-Glutamate [extracellular] + Na+ [extracellular] ⇌ L-Glutamate [cytosol] + Na+ [cytosol]
   Genes: 585517_._3_._peg_._227

22. L-arabinose transport via proton symport
   H+ [extracellular] + L-Arabinose [extracellular] ⇌ H+ [cytosol] + L-Arabinose [cytosol]
   Genes: 585517_._3_._peg_._1090

23. D-gluconate transport via proton symport, reversible
   H+ [extracellular] + GLCN [extracellular] ⇌ H+ [cytosol] + GLCN [cytosol]
   Genes: 585517_._3_._peg_._1435

24. Ammonia transport via diffusion
   NH3 [extracellular] ⇌ NH3 [cytosol]
   Genes: 585517_._3_._peg_._611

25. arginine/ornithine antiporter
   L-Arginine [extracellular] + Ornithine [cytosol] ⇌ L-Arginine [cytosol] + Ornithine [extracellular]
   Genes: 585517_._3_._peg_._1121 or 585517_._3_._peg_._1122 or 585517_._3_._peg_._290 or 585517_._3_._peg_._582 or 585517_._3_._peg_._741

26. iron (II) transport via ABC system
   H2O [cytosol] + ATP [cytosol] + Fe2+ [extracellular] → ADP [cytosol] + Phosphate [cytosol] + H+ [cytosol] + Fe2+ [cytosol]
   Genes: 585517_._3_._peg_._803

27. phosphate-transporting ATPase, EC 3.6.3.27, 3.A.1.7.-, 7.3.2.1
   H2O [cytosol] + ATP [cytosol] + Phosphate [extracellular] ⇌ ADP [cytosol] + 2 Phosphate [cytosol] + H+ [cytosol]
   Genes: 585517_._3_._peg_._28 and 585517_._3_._peg_._29 and 585517_._3_._peg_._30 and 585517_._3_._peg_._31

28. nonpolar-amino-acid-transporting ATPase, EC 3.6.3.22
   H2O [cytosol] + ATP [cytosol] + L-Methionine [extracellular] → ADP [cytosol] + Phosphate [cytosol] + L-Methionine [cytosol] + H+ [cytosol]
   Genes: (585517_._3_._peg_._1580 or 585517_._3_._peg_._1772 or 585517_._3_._peg_._47) and 585517_._3_._peg_._1578

29. cytochrome oxidase bo3 (ubiquinol-8: 2.5 protons)
   0.5 O2 [cytosol] + 2.5 H+ [cytosol] + Ubiquinol-8 [cytosol] → H2O [cytosol] + 2.5 H+ [extracellular] + Ubiquinone-8 [cytosol]
   Genes: 585517_._3_._peg_._991 and 585517_._3_._peg_._992

30. zinc transport via ABC system, EC 3.A.1.15.-, 7.2.2.s
   H2O [cytosol] + ATP [cytosol] + Zn2+ [extracellular] → ADP [cytosol] + Phosphate [cytosol] + Zn2+ [cytosol] + H+ [cytosol]
   Genes: 585517_._3_._peg_._1605

31. D-serine transport via proton symport, EC 2.A.3.1.-
   H+ [extracellular] + D-Serine [extracellular] ⇌ H+ [cytosol] + D-Serine [cytosol]
   Genes: 585517_._3_._peg_._1672 or 585517_._3_._peg_._503

32. SERt2, EC 2.A.42.-.-
   L-Serine [extracellular] + H+ [extracellular] ⇌ L-Serine [cytosol] + H+ [cytosol]
   Genes: 585517_._3_._peg_._1672 or 585517_._3_._peg_._503

33. D-xylose transport in via proton symport
   H+ [extracellular] + Xylose [extracellular] ⇌ H+ [cytosol] + Xylose [cytosol]
   Genes: 585517_._3_._peg_._1090

34. D-methionine transport via ABC system, EC 7.4.2.j
   H2O [cytosol] + ATP [cytosol] + D-Methionine [extracellular] → ADP [cytosol] + Phosphate [cytosol] + H+ [cytosol] + D-Methionine [cytosol]
   Genes: (585517_._3_._peg_._1580 or 585517_._3_._peg_._1772 or 585517_._3_._peg_._47) and 585517_._3_._peg_._1578

35. Xanthine ion-coupled transport, EC 2.A.40.-.-
   H+ [extracellular] + XAN [extracellular] ⇌ H+ [cytosol] + XAN [cytosol]
   Genes: 585517_._3_._peg_._284

36. riboflavin transport in via proton symport
   H+ [extracellular] + Riboflavin [extracellular] ⇌ H+ [cytosol] + Riboflavin [cytosol]
   Genes: 585517_._3_._peg_._1397

37. D-alanine transport via proton symport, EC 2.A.3.1.-
   H+ [extracellular] + D-Alanine [extracellular] ⇌ H+ [cytosol] + D-Alanine [cytosol]
   Genes: (585517_._3_._peg_._1672 or 585517_._3_._peg_._503) or (585517_._3_._peg_._1672 or 585517_._3_._peg_._503)

38. D-galactose transport in via proton symport
   H+ [extracellular] + Galactose [extracellular] ⇌ H+ [cytosol] + Galactose [cytosol]
   Genes: 585517_._3_._peg_._1090 or 585517_._3_._peg_._1161

39. cytosine transport in via proton symport
   H+ [extracellular] + Cytosine [extracellular] ⇌ H+ [cytosol] + Cytosine [cytosol]
   Genes: 585517_._3_._peg_._1544

40. Na+/malate symporter
   L-Malate [extracellular] + Na+ [extracellular] ⇌ L-Malate [cytosol] + Na+ [cytosol]
   Genes: 585517_._3_._peg_._724

41. Maltose permease MAL31, EC 2.A.56.-.-
   H+ [extracellular] + L-Malate [extracellular] ⇌ H+ [cytosol] + L-Malate [cytosol]
   Genes: 585517_._3_._peg_._724

42. L-lysine reversible transport via proton symport
   L-Lysine [extracellular] + H+ [extracellular] ⇌ L-Lysine [cytosol] + H+ [cytosol]
   Genes: 585517_._3_._peg_._695

43. ATP phosphohydrolase (ferric-ion-transporting), EC 3.6.3.30, 7.2.2.e
   H2O [cytosol] + ATP [cytosol] + fe3 [extracellular] → ADP [cytosol] + Phosphate [cytosol] + H+ [cytosol] + fe3 [cytosol]

44. Proton sodium antiport
   H+ [cytosol] + Na+ [extracellular] ⇌ H+ [extracellular] + Na+ [cytosol]
   Genes: 585517_._3_._peg_._1587 or 585517_._3_._peg_._123 or (585517_._3_._peg_._123 and 585517_._3_._peg_._1552)

45. Nitrate reductase (Menaquinol-8)
   2 H+ [cytosol] + Nitrate [cytosol] + Menaquinol 8 [cytosol] ⇌ H2O [cytosol] + 2 H+ [extracellular] + Nitrite [cytosol] + Menaquinone 8 [cytosol]
   Genes: 585517_._3_._peg_._908 and 585517_._3_._peg_._909 and 585517_._3_._peg_._910 and 585517_._3_._peg_._911

46. manganese transport in via proton symport, EC 2.A.55.-.-
   Mn2+ [extracellular] + H+ [extracellular] → Mn2+ [cytosol] + H+ [cytosol]
   Genes: 585517_._3_._peg_._317 or 585517_._3_._peg_._751

47. cobalt transport in/out via permease (no H+)
   Co2+ [cytosol] ⇌ Co2+ [extracellular]
   Genes: 585517_._3_._peg_._282

48. Nitrate reductase (Ubiquinol-8), EC 1.7.99.4
   2 H+ [cytosol] + Nitrate [cytosol] + Ubiquinol-8 [cytosol] → H2O [cytosol] + 2 H+ [extracellular] + Nitrite [cytosol] + Ubiquinone-8 [cytosol]
   Genes: 585517_._3_._peg_._908 and 585517_._3_._peg_._909 and 585517_._3_._peg_._910 and 585517_._3_._peg_._911

49. L-methionine S-oxide transport via ABC system
   H2O [cytosol] + ATP [cytosol] + L-Methionine S-oxide [extracellular] → ADP [cytosol] + Phosphate [cytosol] + H+ [cytosol] + L-Methionine S-oxide [cytosol]
   Genes: (585517_._3_._peg_._1580 or 585517_._3_._peg_._1772 or 585517_._3_._peg_._47) and 585517_._3_._peg_._1578

50. chlorideion transport out via diffusion
   Cl- [cytosol] ⇌ Cl- [extracellular]
   Genes: 585517_._3_._peg_._781

51. Transport of a-ketoglutarate, extracellular, EC 2.A.1.6.-
   2-Oxoglutarate [extracellular] + H+ [extracellular] ⇌ 2-Oxoglutarate [cytosol] + H+ [cytosol]
   Genes: 585517_._3_._peg_._724

52. Mercury (Hg+2) ABC transporter
   H2O [cytosol] + ATP [cytosol] + Hg2+ [cytosol] → ADP [cytosol] + Phosphate [cytosol] + H+ [cytosol] + Hg2+ [extracellular]
   Genes: 585517_._3_._peg_._1136 or 585517_._3_._peg_._1566 or 585517_._3_._peg_._626 or 585517_._3_._peg_._627

53. cytochrome oxidase bd (menaquinol-8: 2 protons)
   0.5 O2 [cytosol] + 2 H+ [cytosol] + Menaquinol 8 [cytosol] → H2O [cytosol] + 2 H+ [extracellular] + Menaquinone 8 [cytosol]
   Genes: 585517_._3_._peg_._992 or 585517_._3_._peg_._991

54. Hypoxanthine ion-coupled transport
   H+ [extracellular] + HYXN [extracellular] ⇌ H+ [cytosol] + HYXN [cytosol]
   Genes: 585517_._3_._peg_._998

55. Biotin ABC transporter
   H2O [cytosol] + ATP [cytosol] + BIOT [extracellular] → ADP [cytosol] + Phosphate [cytosol] + H+ [cytosol] + BIOT [cytosol]
   Genes: 585517_._3_._peg_._1373

56. O2 transport via diffusion
   O2 [extracellular] ⇌ O2 [cytosol]

57. Uracil permease, EC 2.A.40.-.-
   H+ [extracellular] + Uracil [extracellular] ⇌ H+ [cytosol] + Uracil [cytosol]
   Genes: 585517_._3_._peg_._1108

58. ATP phosphohydrolase (polar-amino-acid-importing), EC 3.6.3.21, 7.4.2.1
   H2O [cytosol] + ATP [cytosol] + L-Glutamine [extracellular] → ADP [cytosol] + Phosphate [cytosol] + L-Glutamine [cytosol] + H+ [cytosol]
   Genes: 585517_._3_._peg_._502 or 585517_._3_._peg_._706

59. Potassium uptake, EC 1.A.1.-.-
   K+ [extracellular] ⇌ K+ [cytosol]
   Genes: 585517_._3_._peg_._951

60. thiamine transport via ABC system, EC 7.6.2.p
   H2O [cytosol] + ATP [cytosol] + Thiamin [extracellular] → ADP [cytosol] + Phosphate [cytosol] + H+ [cytosol] + Thiamin [cytosol]
   Genes: 585517_._3_._peg_._120 and 585517_._3_._peg_._121

61. CO2 transporter via diffusion
   CO2 [extracellular] ⇌ CO2 [cytosol]

62. Menaquinone transport
   Menaquinone 7 [extracellular] → Menaquinone 7 [cytosol]

63. Heme transport via ABC system
   H2O [cytosol] + ATP [cytosol] + Heme [extracellular] → ADP [cytosol] + Phosphate [cytosol] + Heme [cytosol] + H+ [cytosol]

64. nonpolar-amino-acid-transporting ATPase, EC 3.6.3.22
   H2O [cytosol] + ATP [cytosol] + L-Leucine [extracellular] → ADP [cytosol] + Phosphate [cytosol] + H+ [cytosol] + L-Leucine [cytosol]

65. sulfate transport in via proton symport, EC 2.A.53.-.-
   Sulfate [extracellular] + H+ [extracellular] → Sulfate [cytosol] + H+ [cytosol]

66. L-tryptophan transport in via proton symport, EC 2.A.3.1.-
   L-Tryptophan [extracellular] + H+ [extracellular] → L-Tryptophan [cytosol] + H+ [cytosol]

67. S-Adenosyl-L-homocysteine transporter
   S-Ribosylhomocysteine [extracellular] → S-Ribosylhomocysteine [cytosol]

68. 4-Hydroxybenzoate transport via proton symport
   H+ [extracellular] + 4-Hydroxybenzoate [extracellular] → H+ [cytosol] + 4-Hydroxybenzoate [cytosol]

69. CoA transporter
   CoA [extracellular] → CoA [cytosol]

70. oligopeptide-transporting ATPase, EC 3.6.3.23, 3.A.1.5.-
   H2O [cytosol] + ATP [cytosol] + Ala-Leu [extracellular] → ADP [cytosol] + Phosphate [cytosol] + H+ [cytosol] + Ala-Leu [cytosol]

71. Branched chain amino acid:H+ symporter (Isoleucine)
   H+ [extracellular] + L-Isoleucine [extracellular] → H+ [cytosol] + L-Isoleucine [cytosol]

72. PHEt6, EC 2.A.3.1.-
   L-Phenylalanine [extracellular] + H+ [extracellular] → L-Phenylalanine [cytosol] + H+ [cytosol]

73. ATP phosphohydrolase (polar-amino-acid-importing), EC 3.6.3.21
   H2O [cytosol] + ATP [cytosol] + L-Histidine [extracellular] → ADP [cytosol] + Phosphate [cytosol] + H+ [cytosol] + L-Histidine [cytosol]

74. Octadecanoate transport via proton symport
   H+ [extracellular] + ocdca [extracellular] → H+ [cytosol] + ocdca [cytosol]

75. TYRt6, EC 2.A.3.1.-
   H+ [extracellular] + L-Tyrosine [extracellular] → H+ [cytosol] + L-Tyrosine [cytosol]

76. L-valine transport in via proton symport
   H+ [extracellular] + L-Valine [extracellular] → H+ [cytosol] + L-Valine [cytosol]

77. calcium transport in/out via proton antiporter, EC 2.A.19.-.-
   Ca2+ [extracellular] + H+ [cytosol] → Ca2+ [cytosol] + H+ [extracellular]

78. Dephospho-CoA transporter
   2 H+ [extracellular] + Dephospho-CoA [extracellular] → 2 H+ [cytosol] + Dephospho-CoA [cytosol]

79. spermidine transport via ABC system, EC 3.6.3.31
   H2O [cytosol] + ATP [cytosol] + Spermidine [extracellular] → ADP [cytosol] + Phosphate [cytosol] + H+ [cytosol] + Spermidine [cytosol]

80. Guanosine ion-coupled transport
   H+ [extracellular] + Guanosine [extracellular] → H+ [cytosol] + Guanosine [cytosol]

81. NADP transporter
   NADP [extracellular] → NADP [cytosol]

82. folate transport via proton simport
   H+ [extracellular] + Folate [extracellular] → H+ [cytosol] + Folate [cytosol]

83. Copper transport via ABC system
   H2O [cytosol] + ATP [cytosol] + Cu2+ [extracellular] → ADP [cytosol] + Phosphate [cytosol] + Cu2+ [cytosol] + H+ [cytosol]
   Genes: 585517_._3_._peg_._1136 or 585517_._3_._peg_._1566 or 585517_._3_._peg_._626 or 585517_._3_._peg_._627

84. Copper-transporting ATPase, EC 3.6.3.-, 3.6.3.4, 3.A.3.-.-
   H2O [cytosol] + ATP [cytosol] + Cu2+ [cytosol] → ADP [cytosol] + Phosphate [cytosol] + Cu2+ [extracellular] + H+ [cytosol]
   Genes: 585517_._3_._peg_._1136 or 585517_._3_._peg_._1566 or 585517_._3_._peg_._626 or 585517_._3_._peg_._627

85. Mg2+-importing ATPase, EC 3.6.3.2, 7.2.2.m
   H2O [cytosol] + ATP [cytosol] + Mg [extracellular] → ADP [cytosol] + Phosphate [cytosol] + H+ [cytosol] + Mg [cytosol]

86. magnesium transport in/out via permease (no H+), EC 1.A.35.-.-
   Mg [cytosol] ⇌ Mg [extracellular]
   Genes: 585517_._3_._peg_._282

Genes: 585517_._3_._peg_._992, 585517_._3_._peg_._1580, 585517_._3_._peg_._1772, 585517_._3_._peg_._47, 585517_._3_._peg_._1578, 585517_._3_._peg_._1136, 585517_._3_._peg_._1566, 585517_._3_._peg_._626, 585517_._3_._peg_._627, 585517_._3_._peg_._1672, 585517_._3_._peg_._503, 585517_._3_._peg_._1111, 585517_._3_._peg_._5, 585517_._3_._peg_._227, 585517_._3_._peg_._1090, 585517_._3_._peg_._1435, 585517_._3_._peg_._611, 585517_._3_._peg_._1121, 585517_._3_._peg_._1122, 585517_._3_._peg_._290, 585517_._3_._peg_._582, 585517_._3_._peg_._741, 585517_._3_._peg_._803, 585517_._3_._peg_._28, 585517_._3_._peg_._29, 585517_._3_._peg_._30, 585517_._3_._peg_._31, 585517_._3_._peg_._991, 585517_._3_._peg_._1605, 585517_._3_._peg_._129, 585517_._3_._peg_._284, 585517_._3_._peg_._1397, 585517_._3_._peg_._1161, 585517_._3_._peg_._1544, 585517_._3_._peg_._724, 585517_._3_._peg_._695, 585517_._3_._peg_._1587, 585517_._3_._peg_._123, 585517_._3_._peg_._1552, 585517_._3_._peg_._908, 585517_._3_._peg_._909, 585517_._3_._peg_._910, 585517_._3_._peg_._911, 585517_._3_._peg_._317, 585517_._3_._peg_._751, 585517_._3_._peg_._282, 585517_._3_._peg_._781, 585517_._3_._peg_._998, 585517_._3_._peg_._1373, 585517_._3_._peg_._1108, 585517_._3_._peg_._502, 585517_._3_._peg_._706, 585517_._3_._peg_._951, 585517_._3_._peg_._120, 585517_._3_._peg_._121, 585517_._3_._peg_._1619

Subsystem: Transport